One subsystem of AGORA2 Bacteroides fragilis CL05T12C13, a genome-scale metabolic model of Bacteroides fragilis CL05T12C13, version 2.01: 120 reactions and 41 genes.

1. CDPcholine:1-alkenyl-2-acylglycerol cholinephosphotransferase
   1-Alkenyl-2-acylglycerol + CDPcholine <=> Choline plasmalogen + CMP + H+  (cytosol)
   Genes: WP_005803603.1

2. 1-tetradecanoyl-sn-glycerol 3-phosphate O-acyltransferase (n-C12:0), EC 2.3.1.51
   1-acyl-sn-glycerol 3-phosphate(2-) + Dodecanoyl-ACP (n-C12:0ACP) => acyl carrier protein + 1,2-didodecanoyl-sn-glycerol 3-phosphate  (cytosol)
   Genes: HMPREF1080_RS09265 or WP_005789007.1
   MetaNetX MNXR68311

3. 2-methylbutanoyl-CoA[acyl-carrier-protein] transferase, EC 2.3.1.180
   2-methylbutanoyl-CoA(4-) + acyl carrier protein <=> 2-methylbutanoyl-ACP,2-methylbutyryl-ACP + CoA  (cytosol)
   Genes: WP_005793967.1 or HMPREF1080_RS05990
   MetaNetX MNXR53357

4. 14-methyl-hexa-decanoyl-ACP[acyl-carrier-protein] transferase, EC 2.3.1.180
   14-methyl-hexa-decanoyl-ACP + CoA <=> acyl carrier protein + fa12coa,Anteiso-C17:0 CoA Anteisoheptadecanoyl-CoA  (cytosol)
   Genes: WP_005793967.1 or HMPREF1080_RS05990
   MetaNetX MNXR53361

5. 12-methyl-tetra-decanoyl-ACP[acyl-carrier-protein] transferase, EC 2.3.1.180
   12-methyl-tetra-decanoyl-ACP + CoA <=> acyl carrier protein + fa4coa,Anteiso-C15:0 CoA Anteisopentadecanoyl-CoA  (cytosol)
   Genes: HMPREF1080_RS05990 or WP_005793967.1
   MetaNetX MNXR53360

6. 2-methylpropionyl-CoA[acyl-carrier-protein] transferase, EC 2.3.1.180
   acyl carrier protein + isobutyryl-CoA(4-) <=> 2-methylpropionyl-ACP,isobutyryl-ACP + CoA  (cytosol)
   Genes: HMPREF1080_RS05990 or WP_005793967.1
   MetaNetX MNXR53359

7. 14-methyl-pentadecanoyl-ACP[acyl-carrier-protein] transferase, EC 2.3.1.180
   14-methyl-pentadecanoyl-ACP + CoA <=> acyl carrier protein + fa6coa,Iso-C16:0 CoA Isohexadecanoyl-CoA  (cytosol)
   Genes: HMPREF1080_RS05990 or WP_005793967.1
   MetaNetX MNXR53365

8. 15-methyl-hexa-decanoyl-ACP[acyl-carrier-protein] transferase, EC 2.3.1.180
   15-methyl-hexa-decanoyl-ACP + CoA <=> acyl carrier protein + fa11coa, Iso-C17:0 CoA Isoheptadecanoyl-CoA  (cytosol)
   Genes: HMPREF1080_RS05990 or WP_005793967.1
   MetaNetX MNXR53363

9. 13-methyl-tetra-decanoyl-ACP[acyl-carrier-protein] transferase, EC 2.3.1.180
   13-methyl-tetra-decanoyl-ACP + CoA <=> acyl carrier protein + fa3coa,Iso-C15:0 CoA Isopentadecanoyl-CoA  (cytosol)
   Genes: WP_005793967.1 or HMPREF1080_RS05990
   MetaNetX MNXR53362

10. 12-methyl-tridecanoyl-ACP[acyl-carrier-protein] transferase, EC 2.3.1.180
   12-methyl-tridecanoyl-ACP + CoA <=> acyl carrier protein + fa1coa,Iso-C14:0 CoA Isotetradecanoyl-CoA  (cytosol)
   Genes: HMPREF1080_RS05990 or WP_005793967.1
   MetaNetX MNXR53364

11. 3-methylbutanoyl-CoA[acyl-carrier-protein] transferase, EC 2.3.1.180
   acyl carrier protein + Isovaleryl-CoA <=> 3-methylbutanoyl-ACP,isovaleryl-ACP + CoA  (cytosol)
   Genes: WP_005793967.1 or HMPREF1080_RS05990
   MetaNetX MNXR53358

12. hexadecanoyl-ACP[acyl-carrier-protein] transferase, EC 2.3.1.180
   CoA + Palmitoyl-ACP (n-C16:0ACP) <=> acyl carrier protein + Palmitoyl-CoA (n-C16:0CoA)  (cytosol)
   Genes: WP_005793967.1 or HMPREF1080_RS05990
   MetaNetX MNXR78083

13. stearyl-ACP[acyl-carrier-protein] transferase, EC 2.3.1.180
   CoA + Octadecanoyl-ACP (n-C18:0ACP) <=> acyl carrier protein + Stearoyl-CoA (n-C18:0CoA)  (cytosol)
   Genes: WP_005793967.1 or HMPREF1080_RS05990
   MetaNetX MNXR53368

14. tetradecanoyl-ACP[acyl-carrier-protein] transferase, EC 2.3.1.180
   CoA + Myristoyl-ACP (n-C14:0ACP) <=> acyl carrier protein + Tetradecanoyl-CoA (n-C14:0CoA)  (cytosol)
   Genes: WP_005793967.1 or HMPREF1080_RS05990
   MetaNetX MNXR53366

15. myristoyl-1-acylglycerol-3-phosphate O-acyltransferase, EC 2.3.1.51
   1-tetradecanoyl-sn-glycerol 3-phosphate + Tetradecanoyl-CoA (n-C14:0CoA) => CoA + 1,2-ditetradecanoyl-sn-glycerol 3-phosphate  (cytosol)
   Genes: HMPREF1080_RS09265 or WP_005789007.1
   MetaNetX MNXR94333

16. CDP-diacylglycerol synthetase (n-C14:0), EC 2.7.7.41
   CTP + H+ + 1,2-ditetradecanoyl-sn-glycerol 3-phosphate => CDP-1,2-ditetradecanoylglycerol + Diphosphate  (cytosol)
   Genes: WP_005796208.1 or HMPREF1080_RS17800
   MetaNetX MNXR82152

17. Phosphatidylserine syntase (n-C14:0), EC 2.7.8.8
   CDP-1,2-ditetradecanoylglycerol + L-serine => CMP + H+ + phosphatidylserine (ditetradecanoyl, n-C14:0)  (cytosol)
   Genes: HMPREF1080_RS18115 or WP_005784737.1
   MetaNetX MNXR69813

18. Phosphatidylserine decarboxylase (n-C14:0), EC 4.1.1.65
   H+ + phosphatidylserine (ditetradecanoyl, n-C14:0) => CO2 + phosphatidylethanolamine (ditetradecanoyl, n-C14:0)  (cytosol)
   Genes: HMPREF1080_RS18110
   MetaNetX MNXR69802

19. stearoyl-1-acylglycerol-3-phosphate O-acyltransferase, EC 2.3.1.51
   1-octadecanoyl-sn-glycerol 3-phosphate + Stearoyl-CoA (n-C18:0CoA) => CoA + 1,2-dioctadecanoyl-sn-glycerol 3-phosphate  (cytosol)
   Genes: HMPREF1080_RS09265 or WP_005789007.1
   MetaNetX MNXR94334

20. CDP-diacylglycerol synthetase (n-C18:0), EC 2.7.7.41
   CTP + H+ + 1,2-dioctadecanoyl-sn-glycerol 3-phosphate => CDP-1,2-dioctadecanoylglycerol + Diphosphate  (cytosol)
   Genes: HMPREF1080_RS17800 or WP_005796208.1
   MetaNetX MNXR82154

21. Phosphatidylglycerol synthase (n-C18:0), EC 2.7.8.5
   CDP-1,2-dioctadecanoylglycerol + Glycerol 3-phosphate => CMP + H+ + Phosphatidylglycerophosphate (dioctadecanoyl, n-C18:0)  (cytosol)
   MetaNetX MNXR69698

22. phosphatidylglycerol phosphate phosphatase (n-C18:0), EC 3.1.3.27
   H2O + Phosphatidylglycerophosphate (dioctadecanoyl, n-C18:0) => Phosphatidylglycerol (dioctadecanoyl, n-C18:0) + phosphate  (cytosol)
   MetaNetX MNXR69686

23. stearoyl-cardiolipin synthase, EC 2.7.8.-
   2 Phosphatidylglycerol (dioctadecanoyl, n-C18:0) <=> cardiolipin (tetraoctadecanoyl, n-C18:0) + Glycerol  (cytosol)
   Genes: HMPREF1080_RS17925 or HMPREF1080_RS07185
   MetaNetX MNXR80555

24. myristoyl-cardiolipin synthase, EC 2.7.8.-
   2 Phosphatidylglycerol (ditetradecanoyl, n-C14:0) <=> cardiolipin (tetratetradecanoyl, n-C14:0) + Glycerol  (cytosol)
   Genes: HMPREF1080_RS07185 or HMPREF1080_RS17925
   MetaNetX MNXR94338

25. palmitoyl-cardiolipin synthase, EC 2.7.8.-
   2 Phosphatidylglycerol (dihexadecanoyl, n-C16:0) <=> cardiolipin (tetrahexadecanoyl, n-C16:0) + Glycerol  (cytosol)
   Genes: HMPREF1080_RS07185 or HMPREF1080_RS17925
   MetaNetX MNXR80553

26. anteisopentadecanoyl-cardiolipin synthase, EC 2.7.8.-
   2 Phosphatidylglycerol (12-methyl-tetradecanoyl, anteiso-C15) <=> cardiolipin (12-methyl-tetradecanoyl, anteiso-C15) + Glycerol  (cytosol)
   Genes: HMPREF1080_RS17925 or HMPREF1080_RS07185
   MetaNetX MNXR80560

27. anteisoheptadecanoyl-cardiolipin synthase, EC 2.7.8.-
   2 Phosphatidylglycerol (14-methyl-hexadecanoyl, anteiso-C17) <=> cardiolipin (14-methyl-hexadecanoyl, anteiso-C17) + Glycerol  (cytosol)
   Genes: HMPREF1080_RS17925 or HMPREF1080_RS07185
   MetaNetX MNXR80557

28. isotetradecanoyl-cardiolipin synthase, EC 2.7.8.-
   2 Phosphatidylglycerol (12-methyltridecanoyl, iso-C14) <=> cardiolipin (12-methyl-tridecanoyl, iso-C14) + Glycerol  (cytosol)
   Genes: HMPREF1080_RS17925 or HMPREF1080_RS07185
   MetaNetX MNXR80558

29. isopentadecanoyl-cardiolipin synthase, EC 2.7.8.-
   2 Phosphatidylglycerol (13-methyltetradecanoyl, iso-C15) <=> cardiolipin (13-methyl-tetradecanoyl, iso-C15) + Glycerol  (cytosol)
   Genes: HMPREF1080_RS07185 or HMPREF1080_RS17925
   MetaNetX MNXR80559

30. isohexadecanoyl-cardiolipin synthase, EC 2.7.8.-
   2 Phosphatidylglycerol (14-methylpentadecanoyl, iso-C16) <=> cardiolipin (14-methyl-pentadecanoyl, iso-C16) + Glycerol  (cytosol)
   Genes: HMPREF1080_RS17925 or HMPREF1080_RS07185
   MetaNetX MNXR80561

31. isoheptadecanoyl-cardiolipin synthase, EC 2.7.8.-
   2 Phosphatidylglycerol (15-methyl-hexadecanoyl, iso-C17) <=> cardiolipin (15-methyl-hexadecanoyl, iso-C17) + Glycerol  (cytosol)
   Genes: HMPREF1080_RS07185 or HMPREF1080_RS17925
   MetaNetX MNXR80556

32. Phosphatidylserine syntase (n-C18:0), EC 2.7.8.8
   CDP-1,2-dioctadecanoylglycerol + L-serine => CMP + H+ + phosphatidylserine (dioctadecanoyl, n-C18:0)  (cytosol)
   Genes: HMPREF1080_RS18115 or WP_005784737.1
   MetaNetX MNXR69817

33. Phosphatidylserine decarboxylase (n-C18:0), EC 4.1.1.65
   H+ + phosphatidylserine (dioctadecanoyl, n-C18:0) => CO2 + phosphatidylethanolamine (dioctadecanoyl, n-C18:0)  (cytosol)
   Genes: HMPREF1080_RS18110
   MetaNetX MNXR69806

34. palmitoyl-1-acylglycerol-3-phosphate O-acyltransferase, EC 2.3.1.51
   1-hexadecanoyl-sn-glycerol 3-phosphate + Palmitoyl-CoA (n-C16:0CoA) => CoA + 1,2-dihexadecanoyl-sn-glycerol 3-phosphate  (cytosol)
   Genes: WP_005789007.1 or HMPREF1080_RS09265
   MetaNetX MNXR94332

35. CDP-diacylglycerol synthetase (n-C16:0), EC 2.7.7.41
   CTP + H+ + 1,2-dihexadecanoyl-sn-glycerol 3-phosphate => CDP-1,2-dihexadecanoylglycerol + Diphosphate  (cytosol)
   Genes: HMPREF1080_RS17800 or WP_005796208.1
   MetaNetX MNXR82153

36. Phosphatidylserine syntase (n-C16:0), EC 2.7.8.8
   CDP-1,2-dihexadecanoylglycerol + L-serine => CMP + H+ + phosphatidylserine (dihexadecanoyl, n-C16:0)  (cytosol)
   Genes: WP_005784737.1 or HMPREF1080_RS18115
   MetaNetX MNXR69815

37. Phosphatidylserine decarboxylase (n-C16:0), EC 4.1.1.65
   H+ + phosphatidylserine (dihexadecanoyl, n-C16:0) => CO2 + phosphatidylethanolamine (dihexadecanoyl, n-C16:0)  (cytosol)
   Genes: HMPREF1080_RS18110
   MetaNetX MNXR69804

38. isotetradecanoyl-1-acylglycerol-3-phosphate O-acyltransferase, EC 2.3.1.51
   1-isotetradecanoyl-sn-glycerol 3-phosphate (12-methyl-tridecanoyl, iso-C14) + fa1coa,Iso-C14:0 CoA Isotetradecanoyl-CoA => CoA + H+ + 1,2-diisotetradecanoyl-sn-glycerol 3-phosphate (12-methyl-tridecanoyl, iso-C14)  (cytosol)
   Genes: WP_005789007.1 or HMPREF1080_RS09265
   MetaNetX MNXR28673

39. isotetradecanoyl-phosphatidate cytidylyltransferase, EC 2.7.7.41
   CTP + H+ + 1,2-diisotetradecanoyl-sn-glycerol 3-phosphate (12-methyl-tridecanoyl, iso-C14) => CDP-1,2-diisotetradecanoylglycerol (12-methyl-tridecanoyl, iso-C14) + Diphosphate  (cytosol)
   Genes: HMPREF1080_RS17800 or WP_005796208.1
   MetaNetX MNXR80503

40. isotetradecanoyl-CDPdiacylglycerol-serine O-phosphatidyltransferase, EC 2.7.8.8
   CDP-1,2-diisotetradecanoylglycerol (12-methyl-tridecanoyl, iso-C14) + L-serine => CMP + H+ + Phosphatidylserine (12-methyl-tridecanoyl, iso-C14)  (cytosol)
   Genes: HMPREF1080_RS18115 or WP_005784737.1
   MetaNetX MNXR28685

41. isotetradecanoyl-phosphatidylserine decarboxylase, EC 4.1.1.65
   H+ + Phosphatidylserine (12-methyl-tridecanoyl, iso-C14) => CO2 + Phosphatidylethanolamine (12-methyl-tridecanoyl, iso-C14)  (cytosol)
   Genes: HMPREF1080_RS18110
   MetaNetX MNXR28691

42. isopentadecanoyl-1-acylglycerol-3-phosphate O-acyltransferase, EC 2.3.1.51
   1-isopentadecanoyl-sn-glycerol 3-phosphate (13-methyl-tetradecanoyl, iso-C15) + fa3coa,Iso-C15:0 CoA Isopentadecanoyl-CoA => CoA + H+ + 1,2-diisopentadecanoyl-sn-glycerol 3-phosphate (13-methyl-tetradecanoyl, iso-C15)  (cytosol)
   Genes: WP_005789007.1 or HMPREF1080_RS09265
   MetaNetX MNXR28674

43. isopentadecanoyl-phosphatidate cytidylyltransferase, EC 2.7.7.41
   CTP + H+ + 1,2-diisopentadecanoyl-sn-glycerol 3-phosphate (13-methyl-tetradecanoyl, iso-C15) => CDP-1,2-diisopentadecanoylglycerol (13-methyl-tetradecanoyl, iso-C15) + Diphosphate  (cytosol)
   Genes: WP_005796208.1 or HMPREF1080_RS17800
   MetaNetX MNXR80504

44. isopentadecanoyl-CDPdiacylglycerol-serine O-phosphatidyltransferase, EC 2.7.8.8
   CDP-1,2-diisopentadecanoylglycerol (13-methyl-tetradecanoyl, iso-C15) + L-serine => CMP + H+ + Phosphatidylserine (13-methyl-tetradecanoyl, iso-C15)  (cytosol)
   Genes: WP_005784737.1 or HMPREF1080_RS18115
   MetaNetX MNXR28686

45. isopentadecanoyl-phosphatidylserine decarboxylase, EC 4.1.1.65
   H+ + Phosphatidylserine (13-methyl-tetradecanoyl, iso-C15) => CO2 + Phosphatidylethanolamine (13-methyl-tetradecanoyl, iso-C15)  (cytosol)
   Genes: HMPREF1080_RS18110
   MetaNetX MNXR28692

46. isoheptadecanoyl-1-acylglycerol-3-phosphate O-acyltransferase, EC 2.3.1.51
   1-isoheptadecanoyl-sn-glycerol 3-phosphate (15-methyl-hexadecanoyl, iso-C17) + fa11coa, Iso-C17:0 CoA Isoheptadecanoyl-CoA => CoA + 1,2-diisoheptadecanoyl-sn-glycerol 3-phosphate (15-methyl-hexadecanoyl, iso-C17)  (cytosol)
   Genes: WP_005789007.1 or HMPREF1080_RS09265
   MetaNetX MNXR28672

47. isoheptadecanoyl-phosphatidate cytidylyltransferase, EC 2.7.7.41
   CTP + H+ + 1,2-diisoheptadecanoyl-sn-glycerol 3-phosphate (15-methyl-hexadecanoyl, iso-C17) => CDP-1,2-diisoheptadecanoylglycerol (15-methyl-hexadecanoyl, iso-C17) + Diphosphate  (cytosol)
   Genes: WP_005796208.1 or HMPREF1080_RS17800
   MetaNetX MNXR80501

48. isoheptadecanoyl-CDPdiacylglycerolsn-glycerol-3-phosphate 3-phosphatidyltransferase, EC 2.7.8.5
   CDP-1,2-diisoheptadecanoylglycerol (15-methyl-hexadecanoyl, iso-C17) + Glycerol 3-phosphate => CMP + H+ + Phosphatidylglycerophosphate (15-methyl-hexadecanoyl, iso-C17)  (cytosol)
   MetaNetX MNXR28716

49. isoheptadecanoyl-Phosphatidylglycerophosphate phosphohydrolase, EC 3.1.3.27
   H2O + Phosphatidylglycerophosphate (15-methyl-hexadecanoyl, iso-C17) => Phosphatidylglycerol (15-methyl-hexadecanoyl, iso-C17) + phosphate  (cytosol)
   MetaNetX MNXR28722

50. isoheptadecanoyl-CDPdiacylglycerol-serine O-phosphatidyltransferase, EC 2.7.8.8
   CDP-1,2-diisoheptadecanoylglycerol (15-methyl-hexadecanoyl, iso-C17) + L-serine => CMP + H+ + Phosphatidylserine (15-methyl-hexadecanoyl, iso-C17)  (cytosol)
   Genes: WP_005784737.1 or HMPREF1080_RS18115
   MetaNetX MNXR28683

51. isoheptadecanoyl-phosphatidylserine decarboxylase, EC 4.1.1.65
   H+ + Phosphatidylserine (15-methyl-hexadecanoyl, iso-C17) => CO2 + Phosphatidylethanolamine (15-methyl-hexadecanoyl, iso-C17)  (cytosol)
   Genes: HMPREF1080_RS18110
   MetaNetX MNXR28689

52. isoheptadecanoyl-glycerol-3-phosphate O-acyltransferase, EC 2.3.1.15
   Glycerol 3-phosphate + fa11coa, Iso-C17:0 CoA Isoheptadecanoyl-CoA => 1-isoheptadecanoyl-sn-glycerol 3-phosphate (15-methyl-hexadecanoyl, iso-C17) + CoA  (cytosol)
   MetaNetX MNXR28662

53. isohexadecanoyl-1-acylglycerol-3-phosphate O-acyltransferase, EC 2.3.1.51
   1-isohexadecanoyl-sn-glycerol 3-phosphate (14-methyl-pentadecanoyl, iso-C16) + fa6coa,Iso-C16:0 CoA Isohexadecanoyl-CoA => CoA + H+ + 1,2-diisohexadecanoyl-sn-glycerol 3-phosphate (14-methyl-pentadecanoyl, iso-C16)  (cytosol)
   Genes: HMPREF1080_RS09265 or WP_005789007.1
   MetaNetX MNXR28676

54. isohexadecanoyl-phosphatidate cytidylyltransferase, EC 2.7.7.41
   CTP + H+ + 1,2-diisohexadecanoyl-sn-glycerol 3-phosphate (14-methyl-pentadecanoyl, iso-C16) => CDP-1,2-diisohexadecanoylglycerol (14-methyl-pentadecanoyl, iso-C16) + Diphosphate  (cytosol)
   Genes: HMPREF1080_RS17800 or WP_005796208.1
   MetaNetX MNXR80506

55. isohexadecanoyl-CDPdiacylglycerol-serine O-phosphatidyltransferase, EC 2.7.8.8
   CDP-1,2-diisohexadecanoylglycerol (14-methyl-pentadecanoyl, iso-C16) + L-serine => CMP + H+ + Phosphatidylserine (14-methyl-pentadecanoyl, iso-C16)  (cytosol)
   Genes: HMPREF1080_RS18115 or WP_005784737.1
   MetaNetX MNXR28688

56. isohexadecanoyl-phosphatidylserine decarboxylase, EC 4.1.1.65
   H+ + Phosphatidylserine (14-methyl-pentadecanoyl, iso-C16) => CO2 + Phosphatidylethanolamine (14-methyl-pentadecanoyl, iso-C16)  (cytosol)
   Genes: HMPREF1080_RS18110
   MetaNetX MNXR28694

57. anteisopentadecanoyl-1-acylglycerol-3-phosphate O-acyltransferase, EC 2.3.1.51
   1-anteisopentadecanoyl-sn-glycerol 3-phosphate (12-methyl-tetradecanoyl, anteiso-C15) + fa4coa,Anteiso-C15:0 CoA Anteisopentadecanoyl-CoA => CoA + H+ + 1,2-dianteisopentadecanoyl-sn-glycerol 3-phosphate (12-methyl-tetradecanoyl, anteiso-C15)  (cytosol)
   Genes: HMPREF1080_RS09265 or WP_005789007.1
   MetaNetX MNXR28675

58. anteisopentadecanoyl-phosphatidate cytidylyltransferase, EC 2.7.7.41
   CTP + H+ + 1,2-dianteisopentadecanoyl-sn-glycerol 3-phosphate (12-methyl-tetradecanoyl, anteiso-C15) => CDP-1,2-dianteisopentadecanoylglycerol (12-methyl-tetradecanoyl, anteiso-C15) + Diphosphate  (cytosol)
   Genes: HMPREF1080_RS17800 or WP_005796208.1
   MetaNetX MNXR80505

59. anteisopentadecanoyl-CDPdiacylglycerol-serine O-phosphatidyltransferase, EC 2.7.8.8
   CDP-1,2-dianteisopentadecanoylglycerol (12-methyl-tetradecanoyl, anteiso-C15) + L-serine => CMP + H+ + Phosphatidylserine (12-methyl-tetradecanoyl, anteiso-C15)  (cytosol)
   Genes: WP_005784737.1 or HMPREF1080_RS18115
   MetaNetX MNXR28687

60. anteisopentadecanoyl-phosphatidylserine decarboxylase, EC 4.1.1.65
   H+ + Phosphatidylserine (12-methyl-tetradecanoyl, anteiso-C15) => CO2 + Phosphatidylethanolamine (12-methyl-tetradecanoyl, anteiso-C15)  (cytosol)
   Genes: HMPREF1080_RS18110
   MetaNetX MNXR28693

61. anteisoheptadecanoyl-1-acylglycerol-3-phosphate O-acyltransferase, EC 2.3.1.51
   1-anteisoheptadecanoyl-sn-glycerol 3-phosphate (14-methyl-hexadecanoyl, anteiso-C17) + fa12coa,Anteiso-C17:0 CoA Anteisoheptadecanoyl-CoA => CoA + 1,2-dianteisoheptadecanoyl-sn-glycerol 3-phosphate (14-methyl-hexadecanoyl, anteiso-C17)  (cytosol)
   Genes: WP_005789007.1 or HMPREF1080_RS09265
   MetaNetX MNXR28671

62. anteisoheptadecanoyl-phosphatidate cytidylyltransferase, EC 2.7.7.41
   CTP + H+ + 1,2-dianteisoheptadecanoyl-sn-glycerol 3-phosphate (14-methyl-hexadecanoyl, anteiso-C17) => CDP-1,2-dianteisoheptadecanoylglycerol (14-methyl-hexadecanoyl, anteiso-C17) + Diphosphate  (cytosol)
   Genes: HMPREF1080_RS17800 or WP_005796208.1
   MetaNetX MNXR80502

63. anteisoheptadecanoyl-CDPdiacylglycerolsn-glycerol-3-phosphate 3-phosphatidyltransferase, EC 2.7.8.5
   CDP-1,2-dianteisoheptadecanoylglycerol (14-methyl-hexadecanoyl, anteiso-C17) + Glycerol 3-phosphate => CMP + H+ + Phosphatidylglycerophosphate (14-methyl-hexadecanoyl, anteiso-C17)  (cytosol)
   MetaNetX MNXR28717

64. anteisoheptadecanoyl-Phosphatidylglycerophosphate phosphohydrolase, EC 3.1.3.27
   H2O + Phosphatidylglycerophosphate (14-methyl-hexadecanoyl, anteiso-C17) => Phosphatidylglycerol (14-methyl-hexadecanoyl, anteiso-C17) + phosphate  (cytosol)
   MetaNetX MNXR28723

65. anteisoheptadecanoyl-CDPdiacylglycerol-serine O-phosphatidyltransferase, EC 2.7.8.8
   CDP-1,2-dianteisoheptadecanoylglycerol (14-methyl-hexadecanoyl, anteiso-C17) + L-serine => CMP + H+ + Phosphatidylserine (14-methyl-hexadecanoyl, anteiso-C17)  (cytosol)
   Genes: HMPREF1080_RS18115 or WP_005784737.1
   MetaNetX MNXR28684

66. anteisoheptadecanoyl-phosphatidylserine decarboxylase, EC 4.1.1.65
   H+ + Phosphatidylserine (14-methyl-hexadecanoyl, anteiso-C17) => CO2 + Phosphatidylethanolamine (14-methyl-hexadecanoyl, anteiso-C17)  (cytosol)
   Genes: HMPREF1080_RS18110
   MetaNetX MNXR28690

67. anteisoheptadecanoyl-glycerol-3-phosphate O-acyltransferase, EC 2.3.1.15
   fa12coa,Anteiso-C17:0 CoA Anteisoheptadecanoyl-CoA + Glycerol 3-phosphate => 1-anteisoheptadecanoyl-sn-glycerol 3-phosphate (14-methyl-hexadecanoyl, anteiso-C17) + CoA  (cytosol)
   MetaNetX MNXR28663

68. CDP-diacylglycerol synthetase (n-C12:0), EC 2.7.7.41
   CTP + H+ + 1,2-didodecanoyl-sn-glycerol 3-phosphate => CDP-1,2-didodecanoylglycerol + Diphosphate  (cytosol)
   Genes: WP_005796208.1 or HMPREF1080_RS17800
   MetaNetX MNXR68647

69. Phosphatidylserine syntase (n-C12:0), EC 2.7.8.8
   CDP-1,2-didodecanoylglycerol + L-serine => CMP + H+ + phosphatidylserine (didodecanoyl, n-C12:0)  (cytosol)
   Genes: WP_005784737.1 or HMPREF1080_RS18115
   MetaNetX MNXR69812

70. Phosphatidylserine decarboxylase (n-C12:0), EC 4.1.1.65
   H+ + phosphatidylserine (didodecanoyl, n-C12:0) => CO2 + phosphatidylethanolamine (didodecanoyl, n-C12:0)  (cytosol)
   Genes: HMPREF1080_RS18110
   MetaNetX MNXR84034

71. 1-tetradecanoyl-sn-glycerol 3-phosphate O-acyltransferase (n-C14:0), EC 2.3.1.51
   1-tetradecanoyl-sn-glycerol 3-phosphate + Myristoyl-ACP (n-C14:0ACP) => acyl carrier protein + 1,2-ditetradecanoyl-sn-glycerol 3-phosphate  (cytosol)
   Genes: HMPREF1080_RS09265 or WP_005789007.1
   MetaNetX MNXR81582

72. 1-tetradec-7-enoyl-sn-glycerol 3-phosphate O-acyltransferase (n-C14:1), EC 2.3.1.51
   1-tetradec-7-enoyl-sn-glycerol 3-phosphate + cis-tetradec-7-enoyl-[acyl-carrier protein] (n-C14:1) => acyl carrier protein + 1,2-ditetradec-7-enoyl-sn-glycerol 3-phosphate  (cytosol)
   Genes: HMPREF1080_RS09265 or WP_005789007.1
   MetaNetX MNXR68313

73. CDP-diacylglycerol synthetase (n-C14:1), EC 2.7.7.41
   CTP + H+ + 1,2-ditetradec-7-enoyl-sn-glycerol 3-phosphate => CDP-1,2-ditetradec-7-enoylglycerol + Diphosphate  (cytosol)
   Genes: HMPREF1080_RS17800 or WP_005796208.1
   MetaNetX MNXR68649

74. Phosphatidylserine syntase (n-C14:1), EC 2.7.8.8
   CDP-1,2-ditetradec-7-enoylglycerol + L-serine => CMP + H+ + phosphatidylserine (ditetradec-7-enoyl, n-C14:1)  (cytosol)
   Genes: HMPREF1080_RS18115 or WP_005784737.1
   MetaNetX MNXR69814

75. Phosphatidylserine decarboxylase (n-C14:1), EC 4.1.1.65
   H+ + phosphatidylserine (ditetradec-7-enoyl, n-C14:1) => CO2 + phosphatidylethanolamine (ditetradec-7-enoyl, n-C14:1)  (cytosol)
   Genes: HMPREF1080_RS18110
   MetaNetX MNXR94266

76. 1-hexadecanoyl-sn-glycerol 3-phosphate O-acyltransferase (n-C16:0), EC 2.3.1.51
   1-hexadecanoyl-sn-glycerol 3-phosphate + Palmitoyl-ACP (n-C16:0ACP) => acyl carrier protein + 1,2-dihexadecanoyl-sn-glycerol 3-phosphate  (cytosol)
   Genes: WP_005789007.1 or HMPREF1080_RS09265
   MetaNetX MNXR81583

77. 1-hexadec-7-enoyl-sn-glycerol 3-phosphate O-acyltransferase (n-C16:1), EC 2.3.1.51
   1-hexadec-9-enoyl-sn-glycerol 3-phosphate + cis-hexadec-9-enoyl-[acyl-carrier protein] (n-C16:1) => acyl carrier protein + 1,2-dihexadec-9-enoyl-sn-glycerol 3-phosphate  (cytosol)
   Genes: WP_005789007.1 or HMPREF1080_RS09265
   MetaNetX MNXR81585

78. CDP-diacylglycerol synthetase (n-C16:1), EC 2.7.7.41
   CTP + H+ + 1,2-dihexadec-9-enoyl-sn-glycerol 3-phosphate => CDP-1,2-dihexadec-9-enoylglycerol + Diphosphate  (cytosol)
   Genes: HMPREF1080_RS17800 or WP_005796208.1
   MetaNetX MNXR68652

79. Phosphatidylserine syntase (n-C16:1), EC 2.7.8.8
   CDP-1,2-dihexadec-9-enoylglycerol + L-serine => CMP + H+ + phosphatidylserine (dihexadec-9-enoyl, n-C16:1)  (cytosol)
   Genes: HMPREF1080_RS18115 or WP_005784737.1
   MetaNetX MNXR69816

80. Phosphatidylserine decarboxylase (n-C16:1), EC 4.1.1.65
   H+ + phosphatidylserine (dihexadec-9-enoyl, n-C16:1) => CO2 + phosphatidylethanolamine (dihexadec-9enoyl, n-C16:1)  (cytosol)
   Genes: HMPREF1080_RS18110
   MetaNetX MNXR84036

81. 1-octadecanoyl-sn-glycerol 3-phosphate O-acyltransferase (n-C18:0), EC 2.3.1.51
   1-octadecanoyl-sn-glycerol 3-phosphate + Octadecanoyl-ACP (n-C18:0ACP) => acyl carrier protein + 1,2-dioctadecanoyl-sn-glycerol 3-phosphate  (cytosol)
   Genes: WP_005789007.1 or HMPREF1080_RS09265
   MetaNetX MNXR81586

82. 1-octadec-7-enoyl-sn-glycerol 3-phosphate O-acyltransferase (n-C18:1), EC 2.3.1.51
   1-octadec-11-enoyl-sn-glycerol 3-phosphate + cis-octadec-11-enoyl-[acyl-carrier protein] (n-C18:1) => acyl carrier protein + 1,2-dioctadec-11-enoyl-sn-glycerol 3-phosphate  (cytosol)
   Genes: HMPREF1080_RS09265 or WP_005789007.1
   MetaNetX MNXR81588

83. CDP-diacylglycerol synthetase (n-C18:1), EC 2.7.7.41
   CTP + H+ + 1,2-dioctadec-11-enoyl-sn-glycerol 3-phosphate => CDP-1,2-dioctadec-11-enoylglycerol + Diphosphate  (cytosol)
   Genes: WP_005796208.1 or HMPREF1080_RS17800
   MetaNetX MNXR68654

84. Phosphatidylserine syntase (n-C18:1), EC 2.7.8.8
   CDP-1,2-dioctadec-11-enoylglycerol + L-serine => CMP + H+ + phosphatidylserine (dioctadec-11-enoyl, n-C18:1)  (cytosol)
   Genes: HMPREF1080_RS18115 or WP_005784737.1
   MetaNetX MNXR69818

85. Phosphatidylserine decarboxylase (n-C18:1), EC 4.1.1.65
   H+ + phosphatidylserine (dioctadec-11-enoyl, n-C18:1) => CO2 + phosphatidylethanolamine (dioctadec-11-enoyl, n-C18:1)  (cytosol)
   Genes: HMPREF1080_RS18110
   MetaNetX MNXR69807

86. 6-carboxyhexanoate-CoA ligase, EC 6.2.1.14
   ATP + CoA + Pimelate => AMP + Pimeloyl-CoA + Diphosphate  (cytosol)
   MetaNetX MNXR1141

87. diacylglycerol kinase (n-C12:0), EC 2.7.1.107
   1,2-Diacyl-sn-glycerol (didodecanoyl, n-C12:0) + ATP => ADP + H+ + 1,2-didodecanoyl-sn-glycerol 3-phosphate  (cytosol)
   Genes: WP_005794207.1 or HMPREF1080_RS05590
   MetaNetX MNXR94179

88. diacylglycerol kinase (n-C14:0), EC 2.7.1.107
   1,2-Diacyl-sn-glycerol (ditetradecanoyl, n-C14:0) + ATP => ADP + H+ + 1,2-ditetradecanoyl-sn-glycerol 3-phosphate  (cytosol)
   Genes: WP_005794207.1 or HMPREF1080_RS05590
   MetaNetX MNXR94180

89. diacylglycerol kinase (n-C14:1), EC 2.7.1.107
   1,2-Diacyl-sn-glycerol (ditetradec-7-enoyl, n-C14:1) + ATP => ADP + H+ + 1,2-ditetradec-7-enoyl-sn-glycerol 3-phosphate  (cytosol)
   Genes: HMPREF1080_RS05590 or WP_005794207.1
   MetaNetX MNXR94181

90. diacylglycerol kinase (n-C16:0), EC 2.7.1.107
   1,2-Diacyl-sn-glycerol (dihexadecanoyl, n-C16:0) + ATP => ADP + H+ + 1,2-dihexadecanoyl-sn-glycerol 3-phosphate  (cytosol)
   Genes: WP_005794207.1 or HMPREF1080_RS05590
   MetaNetX MNXR82117

91. diacylglycerol kinase (n-C16:1), EC 2.7.1.107
   1,2-Diacyl-sn-glycerol (dihexadec-9-enoyl, n-C16:1) + ATP => ADP + H+ + 1,2-dihexadec-9-enoyl-sn-glycerol 3-phosphate  (cytosol)
   Genes: WP_005794207.1 or HMPREF1080_RS05590
   MetaNetX MNXR94182

92. diacylglycerol kinase (n-C18:0), EC 2.7.1.107
   1,2-Diacyl-sn-glycerol (dioctadecanoyl, n-C18:0) + ATP => ADP + H+ + 1,2-dioctadecanoyl-sn-glycerol 3-phosphate  (cytosol)
   Genes: WP_005794207.1 or HMPREF1080_RS05590
   MetaNetX MNXR94183

93. diacylglycerol kinase (n-C18:1), EC 2.7.1.107
   1,2-Diacyl-sn-glycerol (dioctadec-11-enoyl, n-C18:1) + ATP => ADP + H+ + 1,2-dioctadec-11-enoyl-sn-glycerol 3-phosphate  (cytosol)
   Genes: WP_005794207.1 or HMPREF1080_RS05590
   MetaNetX MNXR94184

94. Ethanolamine-Phosphate Cytidylyltransferase, EC 2.7.7.14
   (2-Aminoethyl)phosphonate + CTP + H+ => CMP-2-aminoethylphosphonate + Diphosphate  (cytosol)
   Genes: HMPREF1080_RS07295

95. 2-Acyl-sn-glycero-3-phosphocholine acylhydrolase
   2-Acyl-Sn-Glycero-3-Phosphocholine + H2O => R total + sn-Glycero-3-phosphocholine + H+  (cytosol)
   Genes: WP_005800568.1 or WP_005800567.1

96. 2-Lysophosphatidylcholine acylhydrolase
   2 H2O + Phosphatidylcholine <=> R total 2 position + R total + sn-Glycero-3-phosphocholine + 2 H+  (cytosol)
   Genes: WP_005800568.1 or WP_005800567.1

97. L-2-Lysophosphatidylethanolamine aldehydohydrolase
   2-Acyl-sn-glycero-3-phosphoethanolamine + H2O <=> R total + sn-Glycero-3-phosphoethanolamine  (cytosol)
   Genes: WP_005800568.1 or WP_005800567.1

98. Glycerophosphodiester phosphodiesterase (Glycerophosphoethanolamine), EC 3.1.4.46
   sn-Glycero-3-phosphoethanolamine + H2O => Ethanolamine + Glycerol 3-phosphate + H+  (cytosol)
   Genes: HMPREF1080_RS03890 or HMPREF1080_RS02065 or WP_005803918.1 or WP_005788251.1
   MetaNetX MNXR2803

99. glycerol-3-phosphate cytidylyltransferase, EC 2.7.7.39
   CTP + Glycerol 3-phosphate + H+ => CDPglycerol + Diphosphate  (cytosol)
   Genes: HMPREF1080_RS12285
   MetaNetX MNXR99874

100. Glycerol-3-Phosphate Dehydrogenase (NAD), EC 1.1.1.94
   Glycerol 3-phosphate + NAD+ <=> Dihydroxyacetone phosphate + H+ + NADH  (cytosol)
   Genes: HMPREF1080_RS02845 or HMPREF1080_RS02845
   MetaNetX MNXR2438

101. Alkaline Phosphatase, EC 3.1.3.1
   Dihydroxyacetone phosphate + H2O => glycerone + phosphate  (cytosol)
   Genes: WP_005784328.1 or HMPREF1080_RS16445 or HMPREF1080_RS19085 or WP_005801195.1
   MetaNetX MNXR662

102. Acyl-CoA:glycerone-phosphate O-acyltransferase
   Acyl coenzyme A + Dihydroxyacetone phosphate <=> 1-acylglycerone 3-phosphate(2-) + CoA + H+  (cytosol)
   Genes: HMPREF1080_RS18570 or WP_005796420.1

103. glycerol-3-phosphate dehydrogenase (NADP), EC 1.1.1.94
   Glycerol 3-phosphate + NADP+ => Dihydroxyacetone phosphate + H+ + NADPH  (cytosol)
   Genes: HMPREF1080_RS02845 or HMPREF1080_RS02845
   Rhea 11099; KEGG R00844; MetaNetX MNXR99877

104. glycerol-3-phosphate dehydrogenase (ubiquinone-8), EC 1.1.99.5
   Glycerol 3-phosphate + Ubiquinone-8 => Dihydroxyacetone phosphate + Ubiquinol-8  (cytosol)
   Genes: WP_005781396.1
   MetaNetX MNXR69074

105. glycerol 3 phosphate dehydrogenase FAD irreversible
   FAD + Glycerol 3-phosphate => Dihydroxyacetone phosphate + FADH2  (cytosol)
   Genes: WP_005781396.1

106. Glycerophosphodiester Phosphodiesterase (Glycerophosphocholine), EC 3.1.4.2, 3.1.4.46
   sn-Glycero-3-phosphocholine + H2O => Choline + Glycerol 3-phosphate + H+  (cytosol)
   Genes: WP_005788251.1 or WP_005803918.1 or HMPREF1080_RS02065 or HMPREF1080_RS03890
   Rhea 16064; KEGG R01030; MetaNetX MNXR100410

107. Choline dehydrogenase (NADP)
   Choline + NADP+ <=> betaine aldehyde + H+ + NADPH  (cytosol)
   Genes: WP_005800851.1 or HMPREF1080_RS14825 or HMPREF1080_RS14820 or WP_005788268.1

108. Glycerophosphodiester phosphodiesterase (Glycerophosphoglycerol), EC 3.1.4.46
   Glycerophosphoglycerol + H2O => Glycerol 3-phosphate + Glycerol + H+  (cytosol)
   Genes: HMPREF1080_RS02065 or HMPREF1080_RS03890 or WP_005803918.1 or WP_005788251.1
   MetaNetX MNXR69183

109. Phosphatidylcholine:Sterol O-Acyltransferase, EC 2.3.1.43
   cholesterol + Phosphatidylcholine => lysophosphatidylcholine + cholesterol ester  (cytosol)
   Genes: HMPREF1080_RS13830 or WP_005795147.1
   Rhea 21207; KEGG R02114

110. Lysophospholipase
   H2O + lysophosphatidylcholine => R total + sn-Glycero-3-phosphocholine + H+  (cytosol)
   Genes: WP_005800568.1 or WP_005800567.1
   MetaNetX MNXR101122

111. Lysolecithin 2,3-acylmutase
   2-Acyl-Sn-Glycero-3-Phosphocholine <=> lysophosphatidylcholine  (cytosol)
   Genes: HMPREF1080_RS03230

112. anteisoheptadecanoyl-Diacylglycerol kinase, EC 2.7.1.107
   1,2-Dianteisoheptadecanoyl-sn-glycerol + ATP => ADP + H+ + 1,2-dianteisoheptadecanoyl-sn-glycerol 3-phosphate (14-methyl-hexadecanoyl, anteiso-C17)  (cytosol)
   Genes: WP_005794207.1 or HMPREF1080_RS05590
   MetaNetX MNXR28711

113. anteisopentadecanoyl-Diacylglycerol kinase, EC 2.7.1.107
   1,2-Dianteisopentadecanoyl-sn-glycerol + ATP => ADP + H+ + 1,2-dianteisopentadecanoyl-sn-glycerol 3-phosphate (12-methyl-tetradecanoyl, anteiso-C15)  (cytosol)
   Genes: HMPREF1080_RS05590 or WP_005794207.1
   MetaNetX MNXR28714

114. isoheptadecanoyl-Diacylglycerol kinase, EC 2.7.1.107
   1,2-Diisoheptadecanoyl-sn-glycerol + ATP => ADP + H+ + 1,2-diisoheptadecanoyl-sn-glycerol 3-phosphate (15-methyl-hexadecanoyl, iso-C17)  (cytosol)
   Genes: WP_005794207.1 or HMPREF1080_RS05590
   MetaNetX MNXR28710

115. isohexadecanoyl-Diacylglycerol kinase, EC 2.7.1.107
   1,2-Diisohexadecanoyl-sn-glycerol + ATP => ADP + H+ + 1,2-diisohexadecanoyl-sn-glycerol 3-phosphate (14-methyl-pentadecanoyl, iso-C16)  (cytosol)
   Genes: HMPREF1080_RS05590 or WP_005794207.1
   MetaNetX MNXR28715

116. isopentadecanoyl-Diacylglycerol kinase, EC 2.7.1.107
   1,2-Diisopentadecanoyl-sn-glycerol + ATP => ADP + H+ + 1,2-diisopentadecanoyl-sn-glycerol 3-phosphate (13-methyl-tetradecanoyl, iso-C15)  (cytosol)
   Genes: WP_005794207.1 or HMPREF1080_RS05590
   MetaNetX MNXR28713

117. isotetradecanoyl-Diacylglycerol kinase, EC 2.7.1.107
   1,2-Diisotetradecanoyl-sn-glycerol + ATP => ADP + H+ + 1,2-diisotetradecanoyl-sn-glycerol 3-phosphate (12-methyl-tridecanoyl, iso-C14)  (cytosol)
   Genes: WP_005794207.1 or HMPREF1080_RS05590
   MetaNetX MNXR28712

118. CTP:N-methylethanolamine-phosphate cytidylyltransferase
   N-methylethanolaminium phosphate(1-) + CTP + H+ <=> CDP-N-methylethanolamine + Diphosphate  (cytosol)
   Genes: WP_005802112.1 or HMPREF1080_RS03500

119. Phosphoethanolamine Cytidyltransferase, EC 2.7.7.14
   CTP + O-phosphonatoethanaminium(1-) + H+ => CDP-ethanolamine(1-) + Diphosphate  (cytosol)
   Genes: HMPREF1080_RS07295
   Rhea 24595; KEGG R02038; MetaNetX MNXR102498

120. Alkyl Acylglycerol Phosphoethanolamine Transferase
   1-alkyl 2-acylglycerol + CDP-ethanolamine(1-) + H+ => 1-alkyl 2-acylglycerol 3-phosphoethanolamine + CMP + H2O  (cytosol)
   Genes: WP_005784008.1 or HMPREF1080_RS19810

Subsystem: Glycerophospholipid metabolism